Metabolic pathways - Sphaerotilus microaerophilus (part 9 of 9)
KEGG pathway smio01100
Organism: Sphaerotilus microaerophilus (Prokaryotes > Bacteria > Betaproteobacteria > Sphaerotilus)
The steps and any description are KEGG's general ones. This genome's genes are matched to them by orthology.

Further reactions
* Glutathione disulfide <=> Glutathione. 2 Glutathione + ROOH <=> Glutathione disulfide + H2O + ROH (R12578, EC 1.11.1.27). Catalysed by glutaredoxin/glutathione-dependent peroxiredoxin: CATMQ487_07100.
* Nitroalkane <=> Nitrite. Ethylnitronate + Oxygen + Reduced FMN <=> Acetaldehyde + Nitrite + FMN + H2O (R00025, EC 1.13.12.16). Catalysed by nitronate monooxygenase: CATMQ487_16540, CATMQ487_24660, CATMQ487_47090.
* Peptide <=> L-Proline. Peptide + H2O <=> L-Proline + Peptide (R00135, EC 3.4.11.5). Catalysed by proline iminopeptidase: CATMQ487_17200.
* (R)-Malate <=> Pyruvate. (R)-Malate + NAD+ <=> Pyruvate + CO2 + NADH + H+ (R00215, EC 1.1.1.83). Catalysed by tartrate dehydrogenase/decarboxylase / D-malate dehydrogenase: CATMQ487_02220, CATMQ487_27040.
* Trithionate <=> HSO3-. Trithionate + HO- + NAD+ + 2 H2O <=> 3 HSO3- + NADH + H+ (R00295, EC 1.8.1.22). Catalysed by dissimilatory sulfite reductase alpha subunit: dsrA-2; dissimilatory sulfite reductase beta subunit: dsrB-1; dissimilatory sulfite reductase flavoprotein subunit: CATMQ487_48950.
* 4-Carboxy-4-hydroxy-2-oxoadipate <=> Oxaloacetate. 4-Carboxy-4-hydroxy-2-oxoadipate <=> Oxaloacetate + Pyruvate (R00350, EC 4.1.3.17). Catalysed by 4-hydroxy-4-methyl-2-oxoglutarate aldolase: CATMQ487_08040, CATMQ487_34360, CATMQ487_34370.
* 4-Hydroxy-2-oxoglutarate <=> Glyoxylate. 4-Hydroxy-2-oxoglutarate <=> Pyruvate + Glyoxylate (R00470, EC 4.1.3.42). Catalysed by 2-dehydro-3-deoxyphosphogluconate aldolase / (4S)-4-hydroxy-2-oxoglutarate aldolase: CATMQ487_40140.
* L-Asparagine <=> L-Aspartate. L-Asparagine + H2O <=> L-Aspartate + Ammonia (R00485, EC 3.5.1.1). Catalysed by L-asparaginase: CATMQ487_23520.
* L-Asparagine <=> L-Aspartate. ATP + L-Aspartate + L-Glutamine + H2O <=> AMP + Diphosphate + L-Asparagine + L-Glutamate (R00578, EC 6.3.5.4). Catalysed by asparagine synthase (glutamine-hydrolysing): CATMQ487_13160, asnB_1 (CATMQ487_15300), asnB_2 (CATMQ487_15320).
* ITP <=> IMP. ITP + H2O <=> IMP + Diphosphate (R00720, EC 3.6.1.66). Catalysed by XTP/dITP diphosphohydrolase: CATMQ487_45090.
* ITP <=> IDP. ATP + IDP <=> ADP + ITP (R00722, EC 2.7.4.6). Catalysed by nucleoside-diphosphate kinase: ndk.
* Ethanol <=> Acetaldehyde. Ethanol + NAD+ <=> Acetaldehyde + NADH + H+ (R00754, EC 1.1.1.1). Catalysed by S-(hydroxymethyl)glutathione dehydrogenase / alcohol dehydrogenase: adhC1; alcohol dehydrogenase, propanol-preferring: CATMQ487_06250.
* Mannitol <=> D-Fructose. Mannitol + NAD+ <=> D-Fructose + NADH + H+ (R00868, EC 1.1.1.11). Catalysed by D-arabinitol 4-dehydrogenase: CATMQ487_01990.
* D-Ribose <=> D-Ribose 5-phosphate. ATP + D-Ribose <=> ADP + D-Ribose 5-phosphate (R01051, EC 2.7.1.15). Catalysed by ribokinase: rbsK (CATMQ487_48170).
* ADP-ribose <=> D-Ribose 5-phosphate. ADP-ribose + H2O <=> AMP + D-Ribose 5-phosphate (R01054, EC 3.6.1.13, 3.6.1.-). Catalysed by ADP-ribose diphosphatase: CATMQ487_15780.
* Butanal <=> Butanoyl-CoA. Butanal + CoA + NAD+ <=> Butanoyl-CoA + NADH + H+ (R01172, EC 1.2.1.10, 1.2.1.87). Catalysed by acetaldehyde/propanal dehydrogenase: mhpF_1, CATMQ487_17580, mhpF_2.
* O-Acetyl-L-homoserine <=> L-Homocysteine. O-Acetyl-L-homoserine + Hydrogen sulfide <=> L-Homocysteine + Acetate (R01287, EC 2.5.1.49). Catalysed by O-acetylhomoserine (thiol)-lyase: CATMQ487_03230, metY, cysD_1.
* Acyl-[acyl-carrier protein] <=> trans-2,3-Dehydroacyl-[acyl-carrier protein]. Acyl-[acyl-carrier protein] + NADP+ <=> trans-2,3-Dehydroacyl-[acyl-carrier protein] + NADPH + H+ (R01404, EC 1.3.1.10). Catalysed by enoyl-[acyl-carrier protein] reductase I: CATMQ487_26890, fabI.
* Cob(I)alamin <=> Cobamide coenzyme. ATP + Cob(I)alamin <=> Triphosphate + Cobamide coenzyme (R01492, EC 2.5.1.17). Catalysed by cob(I)alamin adenosyltransferase: CATMQ487_41190.
* Deoxycytidine <=> dCMP. dCMP + H2O <=> Deoxycytidine + Orthophosphate (R01664, EC 3.1.3.5). Catalysed by 5'/3'-nucleotidase: surE.
* Pyridoxal <=> Pyridoxamine. Pyridoxamine + H2O + Oxygen <=> Pyridoxal + Ammonia + Hydrogen peroxide (R01710, EC 1.4.3.5). Catalysed by pyridoxamine 5'-phosphate oxidase: CATMQ487_04510, pdxH.
* Pyridoxal <=> Pyridoxine. Pyridoxine + Oxygen <=> Pyridoxal + Hydrogen peroxide (R01711, EC 1.4.3.5). Catalysed by pyridoxamine 5'-phosphate oxidase: CATMQ487_04510, pdxH.
* (R)-S-Lactoylglutathione <=> (R)-Lactate. (R)-S-Lactoylglutathione + H2O <=> Glutathione + (R)-Lactate (R01736, EC 3.1.2.6). Catalysed by hydroxyacylglutathione hydrolase: CATMQ487_01350, gloB (CATMQ487_33350).
* 2-Keto-D-gluconic acid <=> D-Gluconic acid. D-Gluconic acid + NADP+ <=> 2-Keto-D-gluconic acid + NADPH + H+ (R01739, EC 1.1.1.215). Catalysed by glyoxylate/hydroxypyruvate/2-ketogluconate reductase: CATMQ487_36060.
* O-Acetyl-L-homoserine <=> L-Homoserine. Acetyl-CoA + L-Homoserine <=> CoA + O-Acetyl-L-homoserine (R01776, EC 2.3.1.31). Catalysed by homoserine O-acetyltransferase/O-succinyltransferase: metX.
* Quinate <=> 3-Dehydroquinate. Quinate + NAD+ <=> 3-Dehydroquinate + NADH + H+ (R01872, EC 1.1.1.24). Catalysed by quinate/shikimate dehydrogenase (NAD+): aroE_1.
* O-Acetyl-L-homoserine <=> L-Homocysteine. O-Acetyl-L-homoserine + Thiosulfate + Thioredoxin + H+ <=> L-Homocysteine + Sulfite + Thioredoxin disulfide + Acetate (R02026). Catalysed by O-acetylhomoserine (thiol)-lyase: CATMQ487_03230, metY, cysD_1.
* Imidazole-4-acetaldehyde <=> Imidazole-4-acetate. Imidazole-4-acetaldehyde + NAD+ + H2O <=> Imidazole-4-acetate + NADH + H+ (R04065, EC 1.2.1.3). Catalysed by aldehyde dehydrogenase (NAD+): CATMQ487_43390.
* (S)-Lactaldehyde <=> (S)-Lactate. (S)-Lactaldehyde + NAD+ + H2O <=> (S)-Lactate + NADH + H+ (R01446, EC 1.2.1.22). Catalysed by lactaldehyde dehydrogenase / glycolaldehyde dehydrogenase: CATMQ487_35410.
* Nicotinamide-beta-riboside <=> Nicotinamide D-ribonucleotide. Nicotinamide D-ribonucleotide + H2O <=> Nicotinamide-beta-riboside + Orthophosphate (R02323, EC 3.1.3.5). Catalysed by 5'/3'-nucleotidase: surE.
* Nicotinamide D-ribonucleotide <=> NAD+. ATP + Nicotinamide D-ribonucleotide <=> Diphosphate + NAD+ (R00137, EC 2.7.7.18). Catalysed by nicotinate-nucleotide adenylyltransferase: nadD.
* Nicotinamide D-ribonucleotide <=> Nicotinate D-ribonucleotide. Nicotinamide D-ribonucleotide + H2O <=> Nicotinate D-ribonucleotide + Ammonia (R02322, EC 3.5.1.42). Catalysed by nicotinamide-nucleotide amidase: CATMQ487_08500.
* 2,4-Diketo-3-deoxy-L-fuconate <=> (S)-Lactate. 2,4-Diketo-3-deoxy-L-fuconate + H2O <=> (S)-Lactate + Pyruvate (R10691, EC 3.7.1.26). Catalysed by 2,4-didehydro-3-deoxy-L-rhamnonate hydrolase: CATMQ487_42550.
* Deoxyuridine <=> dUMP. dUMP + H2O <=> Deoxyuridine + Orthophosphate (R02102, EC 3.1.3.5). Catalysed by 5'/3'-nucleotidase: surE.
* Deoxyuridine <=> Uracil. Deoxyuridine + Orthophosphate <=> Uracil + 2-Deoxy-D-ribose 1-phosphate (R02484, EC 2.4.2.4). Catalysed by thymidine phosphorylase: CATMQ487_04560, CATMQ487_09570.
* (R)-Lactaldehyde <=> Methylglyoxal. (R)-Lactaldehyde + NAD+ <=> Methylglyoxal + NADH + H+ (R02527, EC 1.1.1.79). Catalysed by glyoxylate/hydroxypyruvate reductase: CATMQ487_05860.
* (R)-S-Lactoylglutathione <=> Methylglyoxal. (R)-S-Lactoylglutathione <=> Glutathione + Methylglyoxal (R02530, EC 4.4.1.5). Catalysed by lactoylglutathione lyase: CATMQ487_18070, CATMQ487_37140.
* beta-D-Fructose 6-phosphate <=> alpha-D-Glucose 6-phosphate. alpha-D-Glucose 6-phosphate <=> beta-D-Fructose 6-phosphate (R02740, EC 5.3.1.9). Catalysed by glucose-6-phosphate isomerase: pgi.
* 2-Deoxy-D-ribose 5-phosphate <=> Deoxyribose. 2-Deoxy-D-ribose 5-phosphate + ADP <=> Deoxyribose + ATP (R02750, EC 2.7.1.15). Catalysed by ribokinase: rbsK.
* 3-Oxoacyl-[acyl-carrier protein] <=> (3R)-3-Hydroxyacyl-[acyl-carrier protein]. (3R)-3-Hydroxyacyl-[acyl-carrier protein] + NADP+ <=> 3-Oxoacyl-[acyl-carrier protein] + NADPH + H+ (R02767, EC 1.1.1.100). Catalysed by 3-oxoacyl-[acyl-carrier protein] reductase: fabG_1, CATMQ487_34560, CATMQ487_40840, CATMQ487_41320, fabG_4, CATMQ487_51960.
* (3R)-3-Hydroxyacyl-[acyl-carrier protein] <=> trans-2,3-Dehydroacyl-[acyl-carrier protein]. (3R)-3-Hydroxyacyl-[acyl-carrier protein] <=> trans-2,3-Dehydroacyl-[acyl-carrier protein] + H2O (R10208, EC 4.2.1.59). Catalysed by 3-hydroxyacyl-[acyl-carrier-protein] dehydratase: fabZ.
* UDP-N-acetylmuramoyl-L-alanine <=> UDP-N-acetylmuramoyl-L-alanyl-D-glutamate. ATP + UDP-N-acetylmuramoyl-L-alanine + D-Glutamate <=> ADP + Orthophosphate + UDP-N-acetylmuramoyl-L-alanyl-D-glutamate (R02783, EC 6.3.2.9). Catalysed by UDP-N-acetylmuramoylalanine--D-glutamate ligase: murD (CATMQ487_11970).
* UDPMurNAc(oyl-L-Ala-D-gamma-Glu-L-Lys-D-Ala-D-Ala) <=> MurAc(oyl-L-Ala-D-gamma-Glu-L-Lys-D-Ala-D-Ala)-diphospho-undecaprenol. UDPMurNAc(oyl-L-Ala-D-gamma-Glu-L-Lys-D-Ala-D-Ala) + di-trans,poly-cis-Undecaprenyl phosphate <=> UMP + MurAc(oyl-L-Ala-D-gamma-Glu-L-Lys-D-Ala-D-Ala)-diphospho-undecaprenol (R05629, EC 2.7.8.13). Catalysed by phospho-N-acetylmuramoyl-pentapeptide-transferase: mraY.
* MurAc(oyl-L-Ala-D-gamma-Glu-L-Lys-D-Ala-D-Ala)-diphospho-undecaprenol <=> Undecaprenyl-diphospho-N-acetylmuramoyl-(N-acetylglucosamine)-L-alanyl-gamma-D-glutamyl-L-lysyl-D-alanyl-D-alanine. MurAc(oyl-L-Ala-D-gamma-Glu-L-Lys-D-Ala-D-Ala)-diphospho-undecaprenol + UDP-N-acetyl-alpha-D-glucosamine <=> Undecaprenyl-diphospho-N-acetylmuramoyl-(N-acetylglucosamine)-L-alanyl-gamma-D-glutamyl-L-lysyl-D-alanyl-D-alanine + UDP (R05662, EC 2.4.1.227). Catalysed by UDP-N-acetylglucosamine--N-acetylmuramyl-(pentapeptide) pyrophosphoryl-undecaprenol N-acetylglucosamine transferase: murG.
* XTP <=> Xanthosine 5'-phosphate. XTP + H2O <=> Xanthosine 5'-phosphate + Diphosphate (R02720, EC 3.6.1.66). Catalysed by XTP/dITP diphosphohydrolase: CATMQ487_45090.
* Pantetheine <=> Pantetheine 4'-phosphate. ATP + Pantetheine <=> ADP + Pantetheine 4'-phosphate (R02971, EC 2.7.1.33). Catalysed by type III pantothenate kinase: CATMQ487_49530.
* UDP-N-acetylmuramoyl-L-alanine <=> UDP-N-acetylmuramate. ATP + UDP-N-acetylmuramate + L-Alanine <=> ADP + Orthophosphate + UDP-N-acetylmuramoyl-L-alanine (R03193, EC 6.3.2.8). Catalysed by UDP-N-acetylmuramate--alanine ligase: murC (CATMQ487_12000).
* 4-Trimethylammoniobutanal <=> 4-Trimethylammoniobutanoate. 4-Trimethylammoniobutanal + NAD+ + H2O <=> 4-Trimethylammoniobutanoate + NADH + H+ (R03283, EC 1.2.1.3). Catalysed by aldehyde dehydrogenase (NAD+): CATMQ487_43390.
* 3-(2,3-Dihydroxyphenyl)propanoate <=> 2-Hydroxy-6-oxonona-2,4-diene-1,9-dioate. 3-(2,3-Dihydroxyphenyl)propanoate + Oxygen <=> 2-Hydroxy-6-oxonona-2,4-diene-1,9-dioate (R04376, EC 1.13.11.16). Catalysed by 2,3-dihydroxyphenylpropionate 1,2-dioxygenase: mhpB.
* 3'-AMP <=> Adenosine. 3'-AMP + H2O <=> Adenosine + Orthophosphate (R01562, EC 3.1.3.6). Catalysed by 5'/3'-nucleotidase: surE.
* 3'-UMP <=> Uridine. 3'-UMP + H2O <=> Uridine + Orthophosphate (R01877, EC 3.1.3.6). Catalysed by 5'/3'-nucleotidase: surE.
* Carbamate <=> Carbamoyl phosphate. ATP + Carbamate <=> ADP + Carbamoyl phosphate (R01395, EC 6.3.5.5). Catalysed by carbamoyl-phosphate synthase large subunit: carB; carbamoyl-phosphate synthase small subunit: carA.
* D-Allose 6-phosphate <=> D-Allulose 6-phosphate (R09030, EC 5.3.1.6). Catalysed by ribose 5-phosphate isomerase B: CATMQ487_50550.
* Hydrogen selenide <=> Selenophosphoric acid. ATP + Hydrogen selenide + H2O <=> AMP + Selenophosphoric acid + Orthophosphate (R03595, EC 2.7.9.3). Catalysed by selenide, water dikinase: selD (CATMQ487_29300).
* Glutaminyl-tRNA <=> L-Glutamine. ATP + L-Glutamine + tRNA(Gln) <=> AMP + Diphosphate + Glutaminyl-tRNA (R03652, EC 6.1.1.18). Catalysed by glutaminyl-tRNA synthetase: glnS (CATMQ487_29120).
* Phylloquinone <=> Phylloquinol. Phylloquinone + NADH + H+ <=> Phylloquinol + NAD+ (R03816, EC 1.6.5.2). Catalysed by NAD(P)H dehydrogenase (quinone): CATMQ487_34230.
* Glutaminyl-tRNA <=> L-Glutamyl-tRNA(Gln). Glutaminyl-tRNA + L-Glutamate + Orthophosphate + ADP <=> L-Glutamyl-tRNA(Gln) + L-Glutamine + ATP + H2O (R03905, EC 6.3.5.7). Catalysed by aspartyl-tRNA(Asn)/glutamyl-tRNA(Gln) amidotransferase subunit A: CATMQ487_04610, gatA_1 (CATMQ487_11800), gatA_2 (CATMQ487_40900); aspartyl-tRNA(Asn)/glutamyl-tRNA(Gln) amidotransferase subunit B: gatB (CATMQ487_01120); aspartyl-tRNA(Asn)/glutamyl-tRNA(Gln) amidotransferase subunit C: gatC (CATMQ487_11790).
* 3'-CMP <=> Cytidine. 3'-CMP + H2O <=> Cytidine + Orthophosphate (R02370, EC 3.1.3.6). Catalysed by 5'/3'-nucleotidase: surE.
* Chloranil <=> Tetrachlorohydroquinone. Tetrachlorohydroquinone + NAD+ <=> Chloranil + NADH + H+ (R11585, EC 1.1.1.404). Catalysed by tetrachlorobenzoquinone reductase: CATMQ487_34520.
* 3-Hydroxyisovaleryl-CoA <=> 3-Methylcrotonyl-CoA. 3-Hydroxyisovaleryl-CoA <=> 3-Methylcrotonyl-CoA + H2O (R04137, EC 4.2.1.17). Catalysed by enoyl-CoA hydratase: CATMQ487_07490, dcaE; 3-hydroxyacyl-CoA dehydrogenase / enoyl-CoA hydratase / 3-hydroxybutyryl-CoA epimerase: CATMQ487_32360.
* (2S,3S)-3-Hydroxy-2-methylbutanoyl-CoA <=> 2-Methylacetoacetyl-CoA. (2S,3S)-3-Hydroxy-2-methylbutanoyl-CoA + NAD+ <=> 2-Methylacetoacetyl-CoA + NADH + H+ (R04203, EC 1.1.1.35). Catalysed by 3-hydroxyacyl-CoA dehydrogenase / enoyl-CoA hydratase / 3-hydroxybutyryl-CoA epimerase: CATMQ487_32360.
* (2S,3S)-3-Hydroxy-2-methylbutanoyl-CoA <=> 2-Methylbut-2-enoyl-CoA. (2S,3S)-3-Hydroxy-2-methylbutanoyl-CoA <=> 2-Methylbut-2-enoyl-CoA + H2O (R04204, EC 4.2.1.17). Catalysed by enoyl-CoA hydratase: CATMQ487_07490, dcaE; 3-hydroxyacyl-CoA dehydrogenase / enoyl-CoA hydratase / 3-hydroxybutyryl-CoA epimerase: CATMQ487_32360.
* 2-Methylbut-2-enoyl-CoA <=> (S)-2-Methylbutanoyl-CoA. (S)-2-Methylbutanoyl-CoA + Acceptor <=> 2-Methylbut-2-enoyl-CoA + Reduced acceptor (R03172, EC 1.3.8.1, 1.3.8.7). Catalysed by butyryl-CoA dehydrogenase: acads; acyl-CoA dehydrogenase: CATMQ487_06450, CATMQ487_09280, CATMQ487_21530, CATMQ487_35210.
* 2-Hydroxy-2-hydropyrone-4,6-dicarboxylate <=> 2-Pyrone-4,6-dicarboxylate. 2-Hydroxy-2-hydropyrone-4,6-dicarboxylate + NAD+ <=> 2-Pyrone-4,6-dicarboxylate + NADH + H+ (R04278, EC 1.1.1.312). Catalysed by 2-hydroxy-4-carboxymuconate semialdehyde hemiacetal dehydrogenase: CATMQ487_08090.
* 2-Pyrone-4,6-dicarboxylate <=> (1E)-4-Oxobut-1-ene-1,2,4-tricarboxylate. 2-Pyrone-4,6-dicarboxylate + H2O <=> (1E)-4-Oxobut-1-ene-1,2,4-tricarboxylate (R04277, EC 3.1.1.57). Catalysed by 2-pyrone-4,6-dicarboxylate lactonase: CATMQ487_08060.
* 2-Hydroxy-2-hydropyrone-4,6-dicarboxylate <=> 2-Pyrone-4,6-dicarboxylate. 2-Hydroxy-2-hydropyrone-4,6-dicarboxylate + NADP+ <=> 2-Pyrone-4,6-dicarboxylate + NADPH + H+ (R04279, EC 1.1.1.312). Catalysed by 2-hydroxy-4-carboxymuconate semialdehyde hemiacetal dehydrogenase: CATMQ487_08090.
* 4-Carboxy-4-hydroxy-2-oxoadipate <=> (1E)-4-Oxobut-1-ene-1,2,4-tricarboxylate. 4-Carboxy-4-hydroxy-2-oxoadipate <=> (1E)-4-Oxobut-1-ene-1,2,4-tricarboxylate + H2O (R04478, EC 4.2.1.83). Catalysed by 4-oxalmesaconate hydratase: fldW_1 (CATMQ487_07990), fldW_2 (CATMQ487_34490).
* 3-(3-Hydroxyphenyl)propanoic acid <=> 3-(2,3-Dihydroxyphenyl)propanoate. 3-(3-Hydroxyphenyl)propanoic acid + Oxygen + NADH + H+ <=> 3-(2,3-Dihydroxyphenyl)propanoate + H2O + NAD+ (R06786, EC 1.14.13.127). Catalysed by 3-(3-hydroxy-phenyl)propionate hydroxylase: CATMQ487_16280, CATMQ487_23390, mhpA_1, mhpA_2.
* Phenylpropanoate <=> cis-3-(Carboxy-ethyl)-3,5-cyclo-hexadiene-1,2-diol. Phenylpropanoate + Oxygen + NADH + H+ <=> cis-3-(Carboxy-ethyl)-3,5-cyclo-hexadiene-1,2-diol + NAD+ (R06782, EC 1.14.12.19). Catalysed by 3-phenylpropionate/trans-cinnamate dioxygenase ferredoxin reductase component: CATMQ487_08150.
* 5-Hydroxyindoleacetaldehyde <=> 5-Hydroxyindoleacetate. 5-Hydroxyindoleacetaldehyde + NAD+ + H2O <=> 5-Hydroxyindoleacetate + H+ + NADH (R04903, EC 1.2.1.3). Catalysed by aldehyde dehydrogenase (NAD+): CATMQ487_43390.
* L-Selenocystathionine <=> Selenohomocysteine. L-Selenocystathionine + H2O <=> Selenohomocysteine + Ammonia + Pyruvate (R04941, EC 4.4.1.13). Catalysed by cysteine-S-conjugate beta-lyase: metC.
* Selenohomocysteine <=> L-Selenomethionine. Selenohomocysteine + 5-Methyltetrahydropteroyltri-L-glutamate <=> L-Selenomethionine + Tetrahydropteroyltri-L-glutamate (R09365, EC 2.1.1.13). Catalysed by 5-methyltetrahydrofolate--homocysteine methyltransferase: CATMQ487_03420, metH2, metH1.
* L-Selenomethionine <=> Selenomethionyl-tRNA(Met). ATP + L-Selenomethionine + tRNA(Met) <=> AMP + Diphosphate + Selenomethionyl-tRNA(Met) (R04773, EC 6.1.1.10). Catalysed by methionyl-tRNA synthetase: metG (CATMQ487_38000).
* Guanosine 3'-phosphate <=> Guanosine. Guanosine 3'-phosphate + H2O <=> Guanosine + Orthophosphate (R02148, EC 3.1.3.6). Catalysed by 5'/3'-nucleotidase: surE.
* Ethanol <=> Acetaldehyde. Ethanol + 2 Ferricytochrome c <=> 2 Ferrocytochrome c + Acetaldehyde + 2 H+ (R05198, EC 1.1.2.8). Catalysed by alcohol dehydrogenase (cytochrome c): CATMQ487_22590.
* trans-3-Chloroacrylic acid <=> trans-3-Chloroallyl aldehyde. trans-3-Chloroallyl aldehyde + H2O <=> trans-3-Chloroacrylic acid + 2 H+ (R05237, EC 1.2.1.3). Catalysed by aldehyde dehydrogenase (NAD+): CATMQ487_43390.
* trans-3-Chloroallyl aldehyde <=> trans-3-Chloro-2-propene-1-ol. trans-3-Chloro-2-propene-1-ol + NAD+ <=> trans-3-Chloroallyl aldehyde + NADH + H+ (R05233, EC 1.1.1.1). Catalysed by S-(hydroxymethyl)glutathione dehydrogenase / alcohol dehydrogenase: adhC1; alcohol dehydrogenase, propanol-preferring: CATMQ487_06250.
* cis-3-Chloroacrylic acid <=> cis-3-Chloroallyl aldehyde. cis-3-Chloroallyl aldehyde + H2O <=> cis-3-Chloroacrylic acid + 2 H+ (R05238, EC 1.2.1.3). Catalysed by aldehyde dehydrogenase (NAD+): CATMQ487_43390.
* cis-3-Chloroallyl aldehyde <=> cis-3-Chloro-2-propene-1-ol. cis-3-Chloro-2-propene-1-ol + NAD+ <=> cis-3-Chloroallyl aldehyde + NADH + H+ (R05234, EC 1.1.1.1). Catalysed by S-(hydroxymethyl)glutathione dehydrogenase / alcohol dehydrogenase: adhC1; alcohol dehydrogenase, propanol-preferring: CATMQ487_06250.
* Chloroacetic acid <=> Chloroacetaldehyde. Chloroacetaldehyde + NAD+ + H2O <=> Chloroacetic acid + NADH + H+ (R05286, EC 1.2.1.3). Catalysed by aldehyde dehydrogenase (NAD+): CATMQ487_43390.
* Chloroacetaldehyde <=> 2-Chloroethanol. 2-Chloroethanol + 2 Ferricytochrome c <=> Chloroacetaldehyde + 2 Ferrocytochrome c + 2 H+ (R05285, EC 1.1.2.8). Catalysed by alcohol dehydrogenase (cytochrome c): CATMQ487_22590.
* Chloroacetic acid <=> Glycolate. Chloroacetic acid + H2O <=> Glycolate + Hydrochloric acid (R05287, EC 3.8.1.2). Catalysed by 2-haloacid dehalogenase: dheII (CATMQ487_03690).
* Adipyl-CoA <=> 5-Carboxy-2-pentenoyl-CoA. Adipyl-CoA + FAD <=> 5-Carboxy-2-pentenoyl-CoA + FADH2 (R06943, EC 1.3.99.-). Catalysed by acyl-CoA dehydrogenase: CATMQ487_06420.
* cis-2-Chloro-4-carboxymethylenebut-2-en-1,4-olide <=> 2-Chloromaleylacetate. cis-2-Chloro-4-carboxymethylenebut-2-en-1,4-olide + H2O <=> 2-Chloromaleylacetate (R05511, EC 3.1.1.45). Catalysed by carboxymethylenebutenolidase: CATMQ487_50100.
* 4-Chlorocatechol <=> 5-Chloro-2-hydroxymuconic semialdehyde. 4-Chlorocatechol + Oxygen <=> 5-Chloro-2-hydroxymuconic semialdehyde (R05406, EC 1.13.11.2). Catalysed by catechol 2,3-dioxygenase: CATMQ487_04140, CATMQ487_17540.
* D-Arabitol <=> D-Xylulose. D-Arabitol + NAD+ <=> D-Xylulose + NADH + H+ (R05604, EC 1.1.1.11). Catalysed by D-arabinitol 4-dehydrogenase: CATMQ487_01990.
* D-Galactarate <=> 5-Dehydro-4-deoxy-D-glucarate. D-Galactarate <=> 5-Dehydro-4-deoxy-D-glucarate + H2O (R05608, EC 4.2.1.42). Catalysed by galactarate dehydratase: garD (CATMQ487_42480).
* L-Allothreonine <=> Glycine. L-Allothreonine <=> Glycine + Acetaldehyde (R06171, EC 4.1.2.48). Catalysed by threonine aldolase: ltaE.
* (R,R)-Tartaric acid <=> 2-Hydroxy-3-oxosuccinate. (R,R)-Tartaric acid + NAD+ <=> 2-Hydroxy-3-oxosuccinate + NADH + H+ (R06180, EC 1.1.1.93). Catalysed by tartrate dehydrogenase/decarboxylase / D-malate dehydrogenase: CATMQ487_02220, CATMQ487_27040.
* 4-Fluoromuconolactone <=> 2-Maleylacetate. 4-Fluoromuconolactone + H2O <=> 2-Maleylacetate + Hydrofluoric acid (R08121, EC 3.1.1.45). Catalysed by carboxymethylenebutenolidase: CATMQ487_50100.
* FADH2 <=> FAD. FADH2 + NAD+ <=> FAD + NADH + H+ (R09748, EC 1.5.1.36). Catalysed by 4-hydroxyphenylacetate 3-hydroxylase, reductase component: CATMQ487_31590.
* Reduced riboflavin <=> Riboflavin. Reduced riboflavin + NAD+ <=> Riboflavin + NADH + H+ (R09750, EC 1.5.1.36). Catalysed by 4-hydroxyphenylacetate 3-hydroxylase, reductase component: CATMQ487_31590.
* Linamarin <=> Acetone cyanohydrin. Linamarin + H2O <=> Acetone cyanohydrin + beta-D-Glucose (R10040, EC 3.2.1.21). Catalysed by beta-glucosidase: CATMQ487_35060.
* (S)-2-Aminobutanoate <=> 2-Oxobutanoate. (S)-2-Aminobutanoate + 2-Oxoglutarate <=> 2-Oxobutanoate + L-Glutamate (R10991, EC 2.6.1.42). Catalysed by branched-chain amino acid aminotransferase: ilvE.
* (S)-2-Aminobutanoate <=> gamma-L-Glutamyl-L-2-aminobutyrate. ATP + L-Glutamate + (S)-2-Aminobutanoate <=> ADP + Orthophosphate + gamma-L-Glutamyl-L-2-aminobutyrate (R10993, EC 6.3.2.2). Catalysed by glutamate---cysteine ligase: gshA_1, gshA_2.
* gamma-L-Glutamyl-L-2-aminobutyrate <=> Ophthalmate. ATP + gamma-L-Glutamyl-L-2-aminobutyrate + Glycine <=> ADP + Orthophosphate + Ophthalmate (R10994, EC 6.3.2.3). Catalysed by glutathione synthase: gshB.
* Isomaltose <=> D-Glucose. Isomaltose + H2O <=> alpha-D-Glucose + D-Glucose (R01718, EC 3.2.1.10). Catalysed by oligo-1,6-glucosidase: CATMQ487_43470.
* H. pylori KDO2-lipid IVA <=> Stearoyl-KDO2-lipid IVA. Octadecanoyl-[acyl-carrier protein] + H. pylori KDO2-lipid IVA <=> Stearoyl-KDO2-lipid IVA + Acyl-carrier protein (R12193, EC 2.3.1.-). Catalysed by Kdo2-lipid IVA lauroyltransferase/acyltransferase: CATMQ487_01260, CATMQ487_01270.
* Acyl-[acyl-carrier protein] <=> Acyl phosphate. Acyl-[acyl-carrier protein] + Orthophosphate <=> Acyl phosphate + Acyl-carrier protein (R12240, EC 2.3.1.274). Catalysed by phosphate acyltransferase: plsX (CATMQ487_12950).
* Daidzin <=> Daidzein. Daidzin + H2O <=> Daidzein + beta-D-Glucose (R13051, EC 3.2.1.21). Catalysed by beta-glucosidase: CATMQ487_35060.
* Acyl-[acyl-carrier protein] + Malonyl-[acyl-carrier protein] <=> 3-Oxoacyl-[acyl-carrier protein] + CO2 + Acyl-carrier protein (R02768, EC 2.3.1.179, 2.3.1.41). Catalysed by 3-oxoacyl-[acyl-carrier-protein] synthase I: CATMQ487_18210, CATMQ487_44280, fabF_2; 3-oxoacyl-[acyl-carrier-protein] synthase II: fabF_1, CATMQ487_44180.

Other genes on the map
* CATMQ487_20680: cytochrome c oxidase, cbb3-type subunit I [K00404; EC 7.1.1.9]
* CATMQ487_20670: cytochrome-c oxidase, cbb3-type subunit II [K00405]
* CATMQ487_20650: Cbb3-type cytochrome c oxidase subunit [K00406]
* CATMQ487_20660: hypothetical protein [K00407]
* petA (CATMQ487_40920): (GenBank) ubiquinol-cytochrome c reductase iron-sulfur subunit [K00411; EC 7.1.1.8]
* petB (CATMQ487_40930): (GenBank) cytochrome b [K00412]
* petC (CATMQ487_40940): (GenBank) cytochrome c1 [K00413]
* CATMQ487_44890: aminotransferase [K00507; EC 1.14.19.1]
* CATMQ487_31850: steroid Delta-isomerase [K01822; EC 5.3.3.1]
* atpB (CATMQ487_49900): (GenBank) ATP synthase subunit a [K02108]
* atpF (CATMQ487_49880): (GenBank) ATP synthase subunit b [K02109]
* atpE (CATMQ487_49890): (GenBank) ATP synthase subunit c [K02110]
* atpA1 (CATMQ487_49860): (GenBank) ATP synthase subunit alpha 1 [K02111; EC 7.1.2.2, 7.2.2.1]
* atpD1 (CATMQ487_49840): (GenBank) ATP synthase subunit beta 1 [K02112; EC 7.1.2.2, 7.2.2.1]
* atpH (CATMQ487_49870): (GenBank) ATP synthase subunit delta [K02113]
* atpC (CATMQ487_49830): (GenBank) ATP synthase epsilon chain [K02114]
* atpG (CATMQ487_49850): (GenBank) ATP synthase gamma chain [K02115]
* CATMQ487_49320: cytochrome c oxidase subunit 1 [K02274; EC 7.1.1.9]
* CATMQ487_49330: hypothetical protein [K02275; EC 7.1.1.9]
* CATMQ487_42320: cytochrome c oxidase subunit III [K02276; EC 7.1.1.9]
* coxC (CATMQ487_49350): (GenBank) cytochrome c oxidase subunit III [K02276; EC 7.1.1.9]
* fucU (CATMQ487_33740): (GenBank) fucose isomerase [K02431; EC 5.1.3.29]
* CATMQ487_45630: lipopolysaccharide heptosyltransferase I [K02841; EC 2.4.99.23]
* CATMQ487_42790: lipopolysaccharide heptosyltransferase II [K02843; EC 2.4.99.24]
* CATMQ487_45570: ADP-heptose--LPS heptosyltransferase [K02843; EC 2.4.99.24]
* ftsI (CATMQ487_11940): (GenBank) peptidoglycan synthetase FtsI [K03587; EC 3.4.16.4]
* mtgA (CATMQ487_52000): (GenBank) monofunctional biosynthetic peptidoglycan transglycosylase [K03814; EC 2.4.99.28]
* vanA (CATMQ487_47070): (GenBank) vanillate O-demethylase oxygenase [K03862; EC 1.14.13.82]
* CATMQ487_13730: penicillin-binding protein 1A [K05366; EC 2.4.99.28, 3.4.16.4]
* mrcA (CATMQ487_25760): (GenBank) penicillin-binding protein 1A [K05366; EC 2.4.99.28, 3.4.16.4]
* CATMQ487_06220: penicillin-binding protein [K05367; EC 2.4.99.28]
* mrdA (CATMQ487_11750): (GenBank) penicillin-binding protein [K05515; EC 3.4.16.4]
* CATMQ487_03110: peptidase [K07258; EC 3.4.16.4]
* dacB_1 (CATMQ487_00580): (GenBank) peptidase [K07259; EC 3.4.16.4, 3.4.21.-]
* dacB_2 (CATMQ487_27180): (GenBank) peptidase [K07259; EC 3.4.16.4, 3.4.21.-]
* CATMQ487_02460: hypothetical protein [K08738]
* CATMQ487_15520: cytochrome c [K08738]
* CATMQ487_39650: hypothetical protein [K08738]
* CATMQ487_46010: hypothetical protein [K24843]

Modules complete in this genome
* Valine/isoleucine biosynthesis, pyruvate => valine / 2-oxobutanoate => isoleucine (M00019)
* Serine biosynthesis, glycerate-3P => serine (M00020)
* Cysteine biosynthesis, serine => cysteine (M00021)
* Shikimate pathway, phosphoenolpyruvate + erythrose-4P => chorismate (M00022)
* Tryptophan biosynthesis, chorismate => tryptophan (M00023)
* Phenylalanine biosynthesis, chorismate => phenylpyruvate => phenylalanine (M00024)
* Tyrosine biosynthesis, chorismate => HPP => tyrosine (M00025)
* Riboflavin biosynthesis, plants and bacteria, GTP => riboflavin/FMN/FAD (M00125)
* Tetrahydrofolate biosynthesis, GTP => THF (M00126)
* Histidine biosynthesis, PRPP => histidine (M00026)
* Ornithine biosynthesis, glutamate => ornithine (M00028)
* De novo purine biosynthesis, PRPP + glutamine => IMP (M00048)
* Adenine ribonucleotide biosynthesis, IMP => ADP,ATP (M00049)
* Guanine ribonucleotide biosynthesis, IMP => GDP,GTP (M00050)
* Pyrimidine ribonucleotide biosynthesis, UMP => UDP/UTP,CDP/CTP (M00052)
* Cytochrome c oxidase, cbb3-type (M00156)
* beta-Oxidation, acyl-CoA synthesis (M00086)
* CMP-KDO biosynthesis, ribulose-5P => CMP-KDO (M00063)
* NADH:quinone oxidoreductase, prokaryotes (M00144)
* Succinate dehydrogenase, prokaryotes (M00149)
* Citrate cycle, first carbon oxidation, oxaloacetate => 2-oxoglutarate (M00010)
* Citrate cycle, second carbon oxidation, 2-oxoglutarate => oxaloacetate (M00011)
* Glyoxylate cycle (M00012)
* Glycolysis, core module involving three-carbon compounds (M00002)
* Gluconeogenesis, oxaloacetate => fructose-6P (M00003)
* PRPP biosynthesis, ribose-5P => PRPP (M00005)
* Glycolysis (Embden-Meyerhof pathway), glucose => pyruvate (M00001)
* NAD biosynthesis, aspartate => quinolinate => NAD (M00115)
* Glutathione biosynthesis, glutamate => glutathione (M00118)
* Pentose phosphate pathway, non-oxidative phase, fructose-6P => ribose-5P (M00007)
* Citrate cycle (TCA cycle, Krebs cycle) (M00009)
* Proline biosynthesis, glutamate => proline (M00015)
* Lysine biosynthesis, succinyl-DAP pathway, aspartate => lysine (M00016)
* Threonine biosynthesis, aspartate => homoserine => threonine (M00018)
* Coenzyme A biosynthesis, pantothenate => CoA (M00120)
* Heme biosynthesis, plants and bacteria, glutamate => heme (M00121)
* Cobalamin biosynthesis, cobyrinate a,c-diamide => cobalamin (M00122)
* Denitrification, nitrate => nitrogen (M00529)
* Homoprotocatechuate degradation, homoprotocatechuate => 2-oxohept-3-enedioate (M00533)
* Benzoate degradation, cyclohexanecarboxylic acid =>pimeloyl-CoA (M00540)
* Cytochrome bc1 complex respiratory unit (M00151)
* Cytochrome c oxidase, prokaryotes (M00155)
* Benzene degradation, benzene => catechol (M00548)
* UDP-Glc biosynthesis, Glc => UDP-Glc (M00549)
* Glycine cleavage system (M00621)
* Assimilatory nitrate reduction, nitrate => ammonia (M00531)
* Sulfur oxidation, SOX system, thiosulfate => sulfate (M00595)
* Isoleucine biosynthesis, threonine => 2-oxobutanoate => isoleucine (M00570)
* Catechol meta-cleavage, catechol => acetyl-CoA / 4-methylcatechol => propanoyl-CoA (M00569)
* F-type ATPase, prokaryotes and chloroplasts (M00157)
* Phosphate acetyltransferase-acetate kinase pathway, acetyl-CoA => acetate (M00579)
* Leucine biosynthesis, 2-oxoisovalerate => 2-oxoisocaproate (M00432)
* Fatty acid biosynthesis, initiation (M00082)
* Fatty acid biosynthesis, elongation (M00083)
* CAM (Crassulacean acid metabolism), dark (M00168)
* Pyruvate oxidation, pyruvate => acetyl-CoA (M00307)
* beta-Oxidation (M00087)
* Phosphatidylethanolamine (PE) biosynthesis, PA => PS => PE (M00093)
* Reductive pentose phosphate cycle (Calvin cycle) (M00165)
* CAM (Crassulacean acid metabolism), light (M00169)
* Arginine biosynthesis, ornithine => arginine (M00844)
* dTDP-L-Rha biosynthesis, Glc-1P => dTDP-L-Rha (M00793)
* Glycogen biosynthesis, glucose-1P => glycogen/starch (M00854)
* Lipoic acid biosynthesis, plants and bacteria, octanoyl-ACP => dihydrolipoyl-E2/H (M00881)
* Molybdenum cofactor biosynthesis, GTP => molybdenum cofactor (M00880)
* Proline degradation, proline => glutamate (M00970)
* UDP-GlcNAc biosynthesis, prokaryotes, Fru-6P => UDP-GlcNAc (M00909)
* Ubiquinone biosynthesis, O2-independent, prokaryotes, chorismate (+ polyprenyl-PP) => ubiquinol (M00989)
* UDP-MurNAc biosynthesis, Fru-6P => UDP-MurNAc (M00995)
* GDP-L-Fuc biosynthesis, GDP-Man => GDP-L-Fuc (M01016)
* UDP-GalNAcA biosynthesis, UDP-GlcNAc => UDP-GalNAcA (M01036)
* UDP-MurNAc biosynthesis, anhMurNAc => UDP-MurNAc (M00996)
* Sulfide oxidation, sulfide => sulfur (M00985)
* GDP-Man biosynthesis, Fru-6P => GDP-Man (M01000)
